1232452.0 (lanl/friendlyNets): Transport
Organism: Clostridiales bacterium VE202-14
101 reactions and 71 genes.
The model file names no subsystems; reactions are grouped by the subsystem or pathway that their identifiers have in BiGG, VMH, KEGG or MetaCyc, so a group may be only a fragment of its pathway.

1. ADNt2r (rxn05318_c0)
   H+ [extracellular space] + Adenosine [extracellular space] ⇌ Adenosine [cytosol] + H+ [cytosol]
   Genes: MCX7950457.1

2. hydrogenase (ubiquinone-8: 2 protons) (periplasm) (rxn08734_c0), EC 1.18.99.1
   H2 [cytosol] + Ubiquinone-8 [cytosol] + 2 H+ [cytosol] → Ubiquinol-8 [cytosol] + 2 H+ [extracellular space]
   Genes: MCX7950756.1

3. D-galactose transport via ABC system (rxn05162_c0)
   Galactose [extracellular space] + H2O [cytosol] + ATP [cytosol] → Galactose [cytosol] + ADP [cytosol] + Phosphate [cytosol] + H+ [cytosol]
   Genes: MCX7951197.1 or MCX7951199.1 or MCX7951198.1

4. L-methionine R-oxide transport via ABC system (rxn05614_c0)
   L-methionine R-oxide [extracellular space] + H2O [cytosol] + ATP [cytosol] → L-methionine R-oxide [cytosol] + ADP [cytosol] + Phosphate [cytosol] + H+ [cytosol]
   Genes: MCX7950583.1 and MCX7950582.1

5. Lead (Pb+2) ABC transporter (rxn10344_c0)
   Pb [cytosol] + H2O [cytosol] + ATP [cytosol] → Pb [extracellular space] + ADP [cytosol] + Phosphate [cytosol] + H+ [cytosol]
   Genes: MCX7950549.1 or MCX7951249.1 or MCX7951065.1

6. D-xylose transport via ABC system (rxn05167_c0)
   Xylose [extracellular space] + H2O [cytosol] + ATP [cytosol] → Xylose [cytosol] + ADP [cytosol] + Phosphate [cytosol] + H+ [cytosol]
   Genes: MCX7951965.1 or MCX7951434.1

7. oligopeptide-transporting ATPase (rxn05542_c0), EC 3.6.3.23, 3.A.1.5.-
   L-alanylglycine [extracellular space] + H2O [cytosol] + ATP [cytosol] → L-alanylglycine [cytosol] + ADP [cytosol] + Phosphate [cytosol] + H+ [cytosol]
   Genes: MCX7951613.1

8. deoxyuridine transport in via proton symport (periplasm) (rxn08376_c0)
   Deoxyuridine [extracellular space] + H+ [extracellular space] ⇌ Deoxyuridine [cytosol] + H+ [cytosol]
   Genes: MCX7950457.1

9. Dipeptide transport via ABC system (ala-thr) (rxn05545_c0), EC 3.A.1.5.-
   ala-L-Thr-L [extracellular space] + H2O [cytosol] + ATP [cytosol] → ala-L-Thr-L [cytosol] + ADP [cytosol] + Phosphate [cytosol] + H+ [cytosol]
   Genes: MCX7951613.1

10. Dipeptide transport via ABC system (ala-glu) (rxn05541_c0), EC 3.A.1.5.-
   ala-L-glu-L [extracellular space] + H2O [cytosol] + ATP [cytosol] → ala-L-glu-L [cytosol] + ADP [cytosol] + Phosphate [cytosol] + H+ [cytosol]
   Genes: MCX7951613.1

11. Cadmium-translocating P-type ATPase (rxn05516_c0), EC 3.6.3.3, 3.6.3.46, 3.A.3.-.-
   Cd2+ [cytosol] + H2O [cytosol] + ATP [cytosol] → Cd2+ [extracellular space] + ADP [cytosol] + Phosphate [cytosol] + H+ [cytosol]
   Genes: MCX7950549.1 or MCX7951249.1 or MCX7951065.1

12. INSt2r (rxn05316_c0)
   Inosine [extracellular space] + H+ [extracellular space] ⇌ H+ [cytosol] + Inosine [cytosol]
   Genes: MCX7950457.1

13. D-fructose transport via PEP:Pyr PTS (rxn05560_c0)
   D-Fructose [extracellular space] + Phosphoenolpyruvate [cytosol] ⇌ D-fructose-1-phosphate [cytosol] + Pyruvate [cytosol]
   Genes: MCX7950555.1 or MCX7950555.1 or MCX7950554.1

14. maltose transport via PEP:Pyr PTS (rxn05607_c0)
   Maltose [extracellular space] + Phosphoenolpyruvate [cytosol] ⇌ maltose-6-phosphate [cytosol] + Pyruvate [cytosol]
   Genes: MCX7950496.1 or MCX7950496.1

15. D-glucose transport via PEP:Pyr PTS (rxn05226_c0)
   D-Glucose [extracellular space] + Phosphoenolpyruvate [cytosol] ⇌ Pyruvate [cytosol] + D-glucose-6-phosphate [cytosol]
   Genes: MCX7950983.1 or MCX7950983.1 or MCX7950983.1 or MCX7950496.1 or MCX7950496.1

16. trehalose transport via PEP:Pyr PTS (rxn02005_c0)
   TRHL [extracellular space] + Phosphoenolpyruvate [cytosol] ⇌ Pyruvate [cytosol] + Trehalose 6-phosphate [cytosol]
   Genes: MCX7951896.1 or MCX7951896.1

17. cellobiose transport via PEP:Pyr PTS (rxn05518_c0)
   CELB [extracellular space] + Phosphoenolpyruvate [cytosol] ⇌ Pyruvate [cytosol] + cellobiose 6-phoshate [cytosol]
   Genes: MCX7950402.1 or MCX7950400.1

18. Transport of cytidine, extracellular (rxn05198_c0)
   Cytidine [extracellular space] + H+ [extracellular space] ⇌ H+ [cytosol] + Cytidine [cytosol]
   Genes: MCX7950457.1

19. Transport of thymidine, extracellular (rxn05200_c0)
   Thymidine [extracellular space] + H+ [extracellular space] ⇌ Thymidine [cytosol] + H+ [cytosol]
   Genes: MCX7950457.1

20. chromate transport out via proton antiport (rxn05526_c0), EC 2.A.51.-.-
   chromate [cytosol] + H+ [extracellular space] ⇌ chromate [extracellular space] + H+ [cytosol]
   Genes: MCX7951439.1 or MCX7951440.1

21. oligopeptide-transporting ATPase (rxn05539_c0), EC 3.6.3.23, 3.A.1.5.-
   Cys-Gly [extracellular space] + H2O [cytosol] + ATP [cytosol] → Cys-Gly [cytosol] + ADP [cytosol] + Phosphate [cytosol] + H+ [cytosol]
   Genes: MCX7951613.1

22. transport of (r)-3-hydroxybutanoate [extraorganism-cytosol](passive) (rxn12405_c0)
   (R)-3-Hydroxybutanoate [extracellular space] ⇌ (R)-3-Hydroxybutanoate [cytosol]
   Genes: MCX7951430.1

23. oligopeptide-transporting ATPase (rxn05535_c0), EC 3.6.3.23, 3.A.1.5.-
   Gly-Met [extracellular space] + H2O [cytosol] + ATP [cytosol] → Gly-Met [cytosol] + ADP [cytosol] + Phosphate [cytosol] + H+ [cytosol]
   Genes: MCX7951613.1

24. phosphate-transporting ATPase (rxn05145_c0), EC 3.6.3.27, 3.A.1.7.-, 7.3.2.1
   Phosphate [extracellular space] + H2O [cytosol] + ATP [cytosol] → ADP [cytosol] + 2 Phosphate [cytosol] + H+ [cytosol]
   Genes: MCX7950320.1 or MCX7951704.1 or MCX7951318.1 or MCX7951319.1 or MCX7950319.1 or MCX7951317.1

25. nonpolar-amino-acid-transporting ATPase (rxn05219_c0), EC 3.6.3.22
   L-Methionine [extracellular space] + H2O [cytosol] + ATP [cytosol] → L-Methionine [cytosol] + ADP [cytosol] + Phosphate [cytosol] + H+ [cytosol]
   Genes: (MCX7950583.1 and MCX7950582.1) or MCX7950584.1

26. Transport of deoxyadenosine, extracellular (rxn05317_c0)
   Deoxyadenosine [extracellular space] + H+ [extracellular space] ⇌ Deoxyadenosine [cytosol] + H+ [cytosol]
   Genes: MCX7950457.1

27. Uridine permease (rxn05199_c0)
   Uridine [extracellular space] + H+ [extracellular space] ⇌ H+ [cytosol] + Uridine [cytosol]
   Genes: MCX7950457.1

28. oligopeptide-transporting ATPase (rxn05533_c0), EC 3.6.3.23, 3.A.1.5.-
   ala-L-asp-L [extracellular space] + H2O [cytosol] + ATP [cytosol] → ala-L-asp-L [cytosol] + ADP [cytosol] + Phosphate [cytosol] + H+ [cytosol]
   Genes: MCX7951613.1

29. Transport of deoxycytidine, extracellular (rxn05205_c0)
   Deoxycytidine [extracellular space] + H+ [extracellular space] ⇌ H+ [cytosol] + Deoxycytidine [cytosol]
   Genes: MCX7950457.1

30. Gly-Phe ABC transporters (rxn12850_c0), EC 3.A.1.5.-
   Gly-Phe [extracellular space] + H2O [cytosol] + ATP [cytosol] → ADP [cytosol] + Phosphate [cytosol] + H+ [cytosol] + Gly-Phe [cytosol]
   Genes: MCX7951613.1

31. spermidine transport via ABC system (rxn05175_c0), EC 3.6.3.31
   Spermidine [extracellular space] + H2O [cytosol] + ATP [cytosol] → Spermidine [cytosol] + ADP [cytosol] + Phosphate [cytosol] + H+ [cytosol]
   Genes: MCX7950639.1

32. D-methionine transport via ABC system (rxn05183_c0), EC 7.4.2.j
   D-Methionine [extracellular space] + H2O [cytosol] + ATP [cytosol] → D-Methionine [cytosol] + ADP [cytosol] + Phosphate [cytosol] + H+ [cytosol]
   Genes: MCX7950583.1 and MCX7950582.1

33. L-alanine transport in via proton symport (rxn05496_c0)
   L-Alanine [extracellular space] + H+ [extracellular space] ⇌ L-Alanine [cytosol] + H+ [cytosol]
   Genes: MCX7950988.1

34. Alanine-Sodium symporter (rxn05215_c0)
   L-Alanine [extracellular space] + Na+ [extracellular space] ⇌ L-Alanine [cytosol] + Na+ [cytosol]
   Genes: MCX7950988.1

35. Gly-Cys ABC transporters (rxn12848_c0), EC 3.A.1.5.-
   Gly-Cys [extracellular space] + H2O [cytosol] + ATP [cytosol] → ADP [cytosol] + Phosphate [cytosol] + H+ [cytosol] + Gly-Cys [cytosol]
   Genes: MCX7951613.1 or MCX7951995.1 or MCX7951098.1 or MCX7951031.1

36. deoxyguanosine transport in via proton symport (periplasm) (rxn08323_c0)
   Deoxyguanosine [extracellular space] + H+ [extracellular space] ⇌ H+ [cytosol] + Deoxyguanosine [cytosol]
   Genes: MCX7950457.1

37. putrescine transport via ABC system (rxn05163_c0), EC 3.6.3.31
   Putrescine [extracellular space] + H2O [cytosol] + ATP [cytosol] → Putrescine [cytosol] + ADP [cytosol] + Phosphate [cytosol] + H+ [cytosol]
   Genes: MCX7950639.1

38. NADH dehydrogenase (ubiquinone-8 & 3.5 protons) (rxn10122_c0), EC 1.6.5.3
   NADH [cytosol] + 4.5 H+ [cytosol] + Ubiquinone-8 [cytosol] ⇌ NAD [cytosol] + 3.5 H+ [extracellular space] + Ubiquinol-8 [cytosol]
   Genes: MCX7951330.1 and MCX7951332.1 and (MCX7951329.1 or MCX7951280.1) and MCX7951331.1

39. oligopeptide-transporting ATPase (rxn05547_c0), EC 3.6.3.23, 3.A.1.5.-
   Gly-Gln [extracellular space] + H2O [cytosol] + ATP [cytosol] → ADP [cytosol] + Phosphate [cytosol] + H+ [cytosol] + Gly-Gln [cytosol]
   Genes: MCX7951613.1

40. deoxyinosine transport in via proton symport (periplasm) (rxn08343_c0)
   Deoxyinosine [extracellular space] + H+ [extracellular space] ⇌ Deoxyinosine [cytosol] + H+ [cytosol]
   Genes: MCX7950457.1

41. D-alanine transport via proton symport (rxn05494_c0), EC 2.A.3.1.-
   D-Alanine [extracellular space] + H+ [extracellular space] ⇌ H+ [cytosol] + D-Alanine [cytosol]
   Genes: MCX7950988.1

42. iron (II) transport via diffusion (extracellular to periplasm) (rxn08475_c0)
   Fe2+ [cytosol] ⇌ Fe2+ [extracellular space]
   Genes: MCX7951664.1 or MCX7951139.1

43. Maltose-ABC transport (rxn05170_c0), EC 3.6.3.18, 3.6.3.19, 3.A.1.1.-
   H2O [cytosol] + ATP [cytosol] + Maltose [extracellular space] → ADP [cytosol] + Phosphate [cytosol] + H+ [cytosol] + Maltose [cytosol]
   Genes: MCX7951874.1 or MCX7951324.1 or MCX7951696.1 or MCX7951875.1 or MCX7951210.1

44. formate transport in via proton symport (rxn05559_c0)
   Formate [extracellular space] + H+ [extracellular space] ⇌ Formate [cytosol] + H+ [cytosol]
   Genes: MCX7950707.1

45. Gly-Try ABC transporters (rxn12851_c0), EC 3.A.1.5.-
   Gly-Tyr [extracellular space] + H2O [cytosol] + ATP [cytosol] → ADP [cytosol] + Phosphate [cytosol] + H+ [cytosol] + Gly-Tyr [cytosol]
   Genes: MCX7951613.1

46. Proton sodium antiport (rxn05209_c0)
   H+ [cytosol] + Na+ [extracellular space] ⇌ H+ [extracellular space] + Na+ [cytosol]
   Genes: MCX7951867.1 or MCX7951410.1

47. L-methionine S-oxide transport via ABC system (rxn05613_c0)
   L-Methionine S-oxide [extracellular space] + H2O [cytosol] + ATP [cytosol] → L-Methionine S-oxide [cytosol] + ADP [cytosol] + Phosphate [cytosol] + H+ [cytosol]
   Genes: MCX7950583.1 and MCX7950582.1

48. Mercury (Hg+2) ABC transporter (periplasm) (rxn08715_c0)
   Hg2+ [cytosol] + H2O [cytosol] + ATP [cytosol] → Hg2+ [extracellular space] + ADP [cytosol] + Phosphate [cytosol] + H+ [cytosol]
   Genes: MCX7950549.1 or MCX7951249.1 or MCX7951065.1

49. oligopeptide-transporting ATPase (rxn05544_c0), EC 3.6.3.23, 3.A.1.5.-
   Ala-Leu [extracellular space] + H2O [cytosol] + ATP [cytosol] → ADP [cytosol] + Phosphate [cytosol] + H+ [cytosol] + Ala-Leu [cytosol]
   Genes: MCX7951613.1

50. oligopeptide-transporting ATPase (rxn05537_c0), EC 3.6.3.23
   gly-asp-L [extracellular space] + H2O [cytosol] + ATP [cytosol] → ADP [cytosol] + Phosphate [cytosol] + H+ [cytosol] + gly-asp-L [cytosol]
   Genes: MCX7951613.1

51. phosphate transport in/out via three Na+ symporter (rxn05313_c0), EC 2.A.58.-.-
   Phosphate [extracellular space] + 3 Na+ [extracellular space] ⇌ Phosphate [cytosol] + 3 Na+ [cytosol]
   Genes: MCX7951385.1 or MCX7951597.1 or MCX7951387.1

52. monosaccharide-transporting ATPase (rxn05160_c0), EC 3.6.3.17
   D-Ribose [extracellular space] + H2O [cytosol] + ATP [cytosol] → ADP [cytosol] + Phosphate [cytosol] + H+ [cytosol] + D-Ribose [cytosol]
   Genes: MCX7951556.1 or MCX7951554.1 or MCX7951553.1 or MCX7951555.1

53. Dipeptide transport via ABC system (gly-pro-L) (rxn05538_c0), EC 3.A.1.5.-
   gly-pro-L [extracellular space] + H2O [cytosol] + ATP [cytosol] → ADP [cytosol] + Phosphate [cytosol] + H+ [cytosol] + gly-pro-L [cytosol]
   Genes: MCX7951613.1

54. Gly-Leu ABC transporters (rxn12849_c0), EC 3.A.1.5.-
   Gly-Leu [extracellular space] + H2O [cytosol] + ATP [cytosol] → ADP [cytosol] + Phosphate [cytosol] + H+ [cytosol] + Gly-Leu [cytosol]
   Genes: MCX7951613.1

55. nonpolar-amino-acid-transporting ATPase (rxn05179_c0), EC 3.6.3.22
   L-Isoleucine [extracellular space] + H2O [cytosol] + ATP [cytosol] → ADP [cytosol] + Phosphate [cytosol] + H+ [cytosol] + L-Isoleucine [cytosol]
   Genes: MCX7951621.1 or MCX7951622.1 or MCX7951620.1 or MCX7951084.1 or MCX7951083.1 or MCX7951623.1

56. Biotin ABC transporter (rxn05223_c0)
   BIOT [extracellular space] + H2O [cytosol] + ATP [cytosol] → ADP [cytosol] + Phosphate [cytosol] + H+ [cytosol] + BIOT [cytosol]
   Genes: MCX7950532.1 or MCX7950699.1

57. Dipeptide transport via ABC system (gly-glu) (rxn05534_c0)
   gly-glu-L [extracellular space] + H2O [cytosol] + ATP [cytosol] → ADP [cytosol] + Phosphate [cytosol] + H+ [cytosol] + gly-glu-L [cytosol]
   Genes: MCX7951613.1

58. oligopeptide-transporting ATPase (rxn05540_c0), EC 3.6.3.23, 3.A.1.5.-
   Ala-Gln [extracellular space] + H2O [cytosol] + ATP [cytosol] → ADP [cytosol] + Phosphate [cytosol] + H+ [cytosol] + Ala-Gln [cytosol]
   Genes: MCX7951613.1

59. Dipeptide transport via ABC system (met-ala) (rxn05536_c0), EC 3.A.1.5.-
   met-L-ala-L [extracellular space] + H2O [cytosol] + ATP [cytosol] → ADP [cytosol] + Phosphate [cytosol] + H+ [cytosol] + met-L-ala-L [cytosol]
   Genes: MCX7951613.1

60. nonpolar-amino-acid-transporting ATPase (rxn05168_c0), EC 3.6.3.22
   L-Valine [extracellular space] + H2O [cytosol] + ATP [cytosol] → ADP [cytosol] + Phosphate [cytosol] + H+ [cytosol] + L-Valine [cytosol]
   Genes: MCX7951621.1 or MCX7951622.1 or MCX7951620.1 or MCX7951084.1 or MCX7951083.1 or MCX7951623.1

61. Dipeptide transport via ABC system (gly-asn) (rxn05546_c0), EC 3.A.1.5.-
   gly-asn-L [extracellular space] + H2O [cytosol] + ATP [cytosol] → gly-asn-L [cytosol] + ADP [cytosol] + Phosphate [cytosol] + H+ [cytosol]
   Genes: MCX7951613.1

62. Potassium uptake (rxn05206_c0), EC 1.A.1.-.-
   K+ [extracellular space] ⇌ K+ [cytosol]
   Genes: MCX7951264.1

63. oligopeptide-transporting ATPase (rxn05543_c0), EC 3.6.3.23, 3.A.1.5.-
   Ala-His [extracellular space] + H2O [cytosol] + ATP [cytosol] → ADP [cytosol] + Phosphate [cytosol] + H+ [cytosol] + Ala-His [cytosol]
   Genes: MCX7951613.1

64. L-lysine transport out via proton antiport reversible (rxn05305_c0)
   L-Lysine [cytosol] + H+ [extracellular space] ⇌ L-Lysine [extracellular space] + H+ [cytosol]
   Genes: MCX7951420.1

65. D-alanyl-D-alanine (DalaDala) transport via ABC system (periplasm) (rxn08098_c0), EC 3.6.3.23
   Ala-Ala [extracellular space] + H2O [cytosol] + ATP [cytosol] → ADP [cytosol] + Phosphate [cytosol] + H+ [cytosol] + Ala-Ala [cytosol]
   Genes: MCX7951613.1

66. H2Ot5 (rxn05319_c0)
   H2O [cytosol] → H2O [extracellular space]

67. ATP phosphohydrolase (ferric-ion-transporting) (rxn05195_c0), EC 3.6.3.30, 7.2.2.e
   fe3 [extracellular space] + H2O [cytosol] + ATP [cytosol] → fe3 [cytosol] + ADP [cytosol] + Phosphate [cytosol] + H+ [cytosol]

68. O2 transport via diffusion (rxn05468_c0)
   O2 [extracellular space] ⇌ O2 [cytosol]

69. CO2 transporter via diffusion (rxn05467_c0)
   CO2 [extracellular space] ⇌ CO2 [cytosol]

70. ornithine transport via diffusion (extracellular to periplasm) (rxn09048_c0)
   Ornithine [extracellular space] → Ornithine [cytosol]

71. 4-Hydroxybenzoate transport via proton symport (rxn12549_c0)
   H+ [extracellular space] + 4-Hydroxybenzoate [extracellular space] → 4-Hydroxybenzoate [cytosol] + H+ [cytosol]

72. CoA transporter (rxn10832_c0)
   CoA [extracellular space] → CoA [cytosol]

73. calcium transport in/out via proton antiporter (rxn05514_c0), EC 2.A.19.-.-
   Ca2+ [extracellular space] + H+ [cytosol] → Ca2+ [cytosol] + H+ [extracellular space]

74. Transport of 7,8-diaminononanoate, extracellular (rxn09689_c0)
   7-8-Diaminononanoate [cytosol] + H+ [cytosol] → H+ [extracellular space] + 7-8-Diaminononanoate [extracellular space]

75. Choline ABC transport (rxn05184_c0)
   H2O [cytosol] + ATP [cytosol] + Choline sulfate [extracellular space] → Choline sulfate [cytosol] + ADP [cytosol] + Phosphate [cytosol] + H+ [cytosol]

76. riboflavin transport in via proton symport (rxn05645_c0)
   H+ [extracellular space] + Riboflavin [extracellular space] → H+ [cytosol] + Riboflavin [cytosol]

77. Heme transport via ABC system (rxn05148_c0)
   H2O [cytosol] + ATP [cytosol] + Heme [extracellular space] → ADP [cytosol] + Phosphate [cytosol] + Heme [cytosol] + H+ [cytosol]

78. Thiamine transporter (rxn09657_c0)
   H+ [extracellular space] + Thiamin [extracellular space] → H+ [cytosol] + Thiamin [cytosol]

79. chorismate transport in/out via proton symport (rxn05519_c0)
   H+ [extracellular space] + Chorismate [extracellular space] → H+ [cytosol] + Chorismate [cytosol]

80. ZN2t4 (rxn05315_c0)
   Zn2+ [extracellular space] + H+ [cytosol] + K+ [cytosol] → Zn2+ [cytosol] + H+ [extracellular space] + K+ [extracellular space]

81. L-tryptophan transport in via proton symport (rxn05663_c0), EC 2.A.3.1.-
   L-Tryptophan [extracellular space] + H+ [extracellular space] → L-Tryptophan [cytosol] + H+ [cytosol]

82. Glycine betaine transport via proton symport, reversible (rxn05579_c0), EC 2.A.1.6.-
   H+ [extracellular space] + BET [extracellular space] → H+ [cytosol] + BET [cytosol]

83. manganese transport in via proton symport (rxn05618_c0), EC 2.A.55.-.-
   Mn2+ [extracellular space] + H+ [extracellular space] → Mn2+ [cytosol] + H+ [cytosol]

84. Transport of 8-amino-7-oxononanoate, extracellular (rxn09701_c0)
   H+ [extracellular space] + 8-Amino-7-oxononanoate [extracellular space] → H+ [cytosol] + 8-Amino-7-oxononanoate [cytosol]

85. folate transport via proton simport (rxn05255_c0)
   H+ [extracellular space] + Folate [extracellular space] → H+ [cytosol] + Folate [cytosol]

86. 1,2 diacylglycerol transport via flipping (periplasm to cytoplasm, n-C18:0) (rxn07917_c0)
   1,2-Diacyl-sn-glycerol dioctadecanoyl [extracellular space] → 1,2-Diacyl-sn-glycerol dioctadecanoyl [cytosol]

87. Reduced glutathione via ABC system (periplasm) (rxn08676_c0), EC 7.4.2.i
   H2O [cytosol] + ATP [cytosol] + GSH [extracellular space] → ADP [cytosol] + Phosphate [cytosol] + GSH [cytosol] + H+ [cytosol]

88. Chloride/proton antiport (rxn08233_c0)
   H+ [cytosol] + 2 Cl- [extracellular space] → H+ [extracellular space] + 2 Cl- [cytosol]

89. TRANS-RXNBWI-115525 (rxn29260_c0)
   H+ [cytosol] + fe3 [extracellular space] → H+ [extracellular space] + fe3 [cytosol]

90. Na+ lactate / malate H+ antiporter (rxn05208_c0)
   L-Malate [cytosol] + D-Lactate [extracellular space] + Na+ [extracellular space] + H+ [cytosol] ⇌ L-Malate [extracellular space] + D-Lactate [cytosol] + Na+ [cytosol] + H+ [extracellular space]
   Genes: MCX7950980.1

91. Na+/malate symporter (rxn05207_c0)
   L-Malate [extracellular space] + Na+ [extracellular space] ⇌ L-Malate [cytosol] + Na+ [cytosol]
   Genes: MCX7950980.1

92. malate-H+/Na+-lactate antiporter (rxn05604_c0)
   2 H+ [extracellular space] + L-Malate [extracellular space] + L-Lactate [cytosol] + Na+ [cytosol] ⇌ L-Lactate [extracellular space] + 2 H+ [cytosol] + L-Malate [cytosol] + Na+ [extracellular space]
   Genes: MCX7950980.1

93. Copper transport via ABC system (rxn10481_c0)
   Cu2+ [extracellular space] + H2O [cytosol] + ATP [cytosol] → Cu2+ [cytosol] + ADP [cytosol] + Phosphate [cytosol] + H+ [cytosol]
   Genes: MCX7950549.1 or MCX7951249.1 or MCX7951065.1

94. Copper-transporting ATPase (rxn05528_c0), EC 3.6.3.-, 3.6.3.4, 3.A.3.-.-
   H2O [cytosol] + ATP [cytosol] + Cu2+ [cytosol] → ADP [cytosol] + Phosphate [cytosol] + Cu2+ [extracellular space] + H+ [cytosol]
   Genes: MCX7950549.1 or MCX7951249.1 or MCX7951065.1

95. nonpolar-amino-acid-transporting ATPase (rxn05161_c0), EC 3.6.3.22
   L-Leucine [extracellular space] + H2O [cytosol] + ATP [cytosol] → L-Leucine [cytosol] + ADP [cytosol] + Phosphate [cytosol] + H+ [cytosol]
   Genes: MCX7951622.1 or MCX7951621.1 or MCX7951620.1 or MCX7951084.1 or MCX7951083.1 or MCX7951623.1

96. L-leucine transport in via proton antiport (vacuolar) (rxn13339_c0)
   H+ [extracellular space] + L-Leucine [cytosol] → H+ [cytosol] + L-Leucine [extracellular space]

97. Cobalt-ABC transport (rxn05166_c0)
   Co2+ [extracellular space] + H2O [cytosol] + ATP [cytosol] → ADP [cytosol] + Phosphate [cytosol] + H+ [cytosol] + Co2+ [cytosol]
   Genes: MCX7951630.1 or MCX7951629.1

98. cobalt (Co+2) transport via diffusion (extracellular to periplasm) (rxn08241_c0)
   Co2+ [cytosol] ⇌ Co2+ [extracellular space]
   Genes: MCX7950355.1

99. magnesium transport in/out via permease (no H+) (rxn05616_c0), EC 1.A.35.-.-
   Mg [cytosol] ⇌ Mg [extracellular space]
   Genes: MCX7950355.1

100. Mg2+-importing ATPase (rxn08924_c0), EC 3.6.3.2, 7.2.2.m
   H2O [cytosol] + ATP [cytosol] + Mg [extracellular space] → ADP [cytosol] + Phosphate [cytosol] + H+ [cytosol] + Mg [cytosol]

101. magnesium (Mg+2) transport in/out via proton antiport (periplasm) (rxn08921_c0)
   2 H+ [cytosol] + Mg [extracellular space] → 2 H+ [extracellular space] + Mg [cytosol]